AGORA2 Streptococcus mitis SK321: Pentose phosphate pathway
Organism: Streptococcus mitis SK321
18 reactions and 22 genes.

- beta-D-glucose 6-phosphate + NADP+ <-> 6-phospho-D-glucono-1,5-lactone + H+ + NADPH in the cytosol. beta-D-Glucose-6-phosphateNADP+ 1-oxoreductase (EC 1.1.1.49), encoded by 585202.3.663_46.peg.
- 6-phospho-D-glucono-1,5-lactone + H2O -> 6-Phospho-D-gluconate + H+ in the cytosol. 6-Phosphogluconolactonase (EC 3.1.1.31), encoded by 585202.3.765_32.peg.
- 6-Phospho-D-gluconate + NADP+ -> CO2 + NADPH + D-ribulose 5-phosphate(2-) in the cytosol. Phosphogluconate Dehydrogenase (EC 1.1.1.351, 1.1.1.44), encoded by 585202.3.1876_18.peg.
- D-ribulose 5-phosphate(2-) <-> D-xylulose 5-phosphate(2-) in the cytosol. Ribulose 5-Phosphate 3-Epimerase (EC 5.1.3.1), encoded by SMSK321_RS08890 or WP_000084983.1.
- alpha-D-Ribose 5-phosphate + D-xylulose 5-phosphate(2-) <-> Glyceraldehyde 3-phosphate + Sedoheptulose 7-phosphate in the cytosol. Transketolase (EC 2.2.1.1), encoded by 585202.3.1350_42.peg or 585202.3.1432_43.peg or 585202.3.1433_44.peg.
- 2-deoxy-D-ribose 5-phosphate(2-) <-> Acetaldehyde + Glyceraldehyde 3-phosphate in the cytosol. 2-Deoxy-D-ribose-5-phosphate acetaldehyde-lyase (EC 4.1.2.4), encoded by SMSK321_RS04695.
- Glyceraldehyde 3-phosphate + Sedoheptulose 7-phosphate <-> D-Erythrose 4-phosphate + D-Fructose 6-phosphate in the cytosol. Transaldolase (EC 2.2.1.2), encoded by 585202.3.1461_41.peg.
- Sedoheptulose 1,7-bisphosphate <-> Dihydroxyacetone phosphate + D-Erythrose 4-phosphate in the cytosol. Sedoheptulose 1,7-bisphosphate D-glyceraldehyde-3-phosphate-lyase (EC 4.1.2.13), encoded by SMSK321_RS07045.
- D-Erythrose 4-phosphate + D-xylulose 5-phosphate(2-) <-> D-Fructose 6-phosphate + Glyceraldehyde 3-phosphate in the cytosol. Transketolase (EC 2.2.1.1), encoded by 585202.3.1350_42.peg or 585202.3.1432_43.peg or 585202.3.1433_44.peg.
- ATP + Sedoheptulose 7-phosphate -> ADP + H+ + Sedoheptulose 1,7-bisphosphate in the cytosol. ATPSedoheptulose 7-phosphate 1-phosphotransferase (EC 2.7.1.11), encoded by SMSK321_RS05965.
- alpha-D-Ribose 5-phosphate <-> D-ribulose 5-phosphate(2-) in the cytosol. Ribose-5-Phosphate Isomerase (EC 5.3.1.6), encoded by 585202.3.344_39.peg.
- D-Glucose 6-phosphate + NADP+ -> 6-phospho-D-glucono-1,5-lactone + H+ + NADPH in the cytosol. glucose 6-phosphate dehydrogenase, encoded by 585202.3.663_46.peg.
- Sedoheptulose + ATP <-> Sedoheptulose 1-phosphate + ADP + H+ in the cytosol. ATP:Sedoheptulose 1-Phosphotransferase (EC 2.7.1.3), encoded by SMSK321_RS04675.
- alpha-D-Ribose 1-phosphate <-> alpha-D-Ribose 5-phosphate in the cytosol. Phosphopentomutase (EC 5.4.2.-, 5.4.2.2, 5.4.2.7), encoded by SMSK321_RS04640 or WP_000033110.1.
- ATP + alpha-D-Ribose 5-phosphate <-> AMP + H+ + 5-Phospho-alpha-D-ribose 1-diphosphate in the cytosol. Phosphoribosylpyrophosphate Synthetase (EC 2.7.6.1), encoded by WP_000010158.1 or SMSK321_RS06025 or SMSK321_RS07135.
- ATP + D-ribulose -> ADP + H+ + D-ribulose 5-phosphate(2-) in the cytosol. D-Ribulokinase (EC 2.7.1.47), encoded by SMSK321_RS04200 or WP_000891859.1.
- NAD+ + xylitol <-> H+ + NADH + D-xylulose in the cytosol. Xylitol Dehydrogenase (D-Xyulose-Forming) (EC 1.1.1.9), encoded by SMSK321_RS06315.
- 2-Deoxy-D-ribose 1-phosphate <-> 2-deoxy-D-ribose 5-phosphate(2-) in the cytosol. 2-Deoxy-D-Ribose 1-Phosphate 1, 5-Phosphomutase Ec:5.4.2.7, encoded by WP_000033110.1 or SMSK321_RS04640.